One subsystem of GCA_001077535.2 (dienerlab/2026_strain_course), a genome-scale metabolic model of an organism or community that the file does not name: 3 reactions.

1. L-Leucine:2-oxoglutarate aminotransferase, EC 2.6.1.42
   2-Oxoglutarate + L-Leucine <=> L-Glutamate + 4MOP  (cytosol)

2. L-Valine:2-oxoglutarate aminotransferase, EC 2.6.1.42
   2-Oxoglutarate + L-Valine <=> L-Glutamate + 3-Methyl-2-oxobutanoate  (cytosol)

3. L-Isoleucine:2-oxoglutarate aminotransferase, EC 2.6.1.42
   2-Oxoglutarate + L-Isoleucine <=> L-Glutamate + 3MOP  (cytosol)

Subsystem: L-alanine biosynthesis I